SRR9205777.asm1 (Gibbons-Lab/2021_microbiome_course_data): Fructose and mannose metabolism
Organism: an organism or community that the file does not name
7 reactions and 7 genes.
The model file names no subsystems; reactions are grouped by the subsystem or pathway that their identifiers have in BiGG, VMH, KEGG or MetaCyc, so a group may be only a fragment of its pathway.

1. A6PAG
   ATP + D-Galactose -> ADP + D-Galactose 6-phosphate + H+  (cytosol)

2. CD6P
   CTP + D-Fructose 6-phosphate -> CDP + D-Fructose 1,6-bisphosphate + H+  (cytosol)
   Genes: k141_35_19

3. D Fructose 1 phosphate D glyceraldehyde 3 phosphate lyase (FBA2), EC 4.1.2.13
   D-Fructose 1-phosphate <-> Dihydroxyacetone phosphate + D-Glyceraldehyde  (cytosol)
   Genes: k141_72_9

4. ID6P
   D-Fructose 6-phosphate + ITP -> D-Fructose 1,6-bisphosphate + H+ + IDP  (cytosol)
   Genes: k141_35_19

5. Mannose 1 phosphate guanylyltransferase (MAN1PT), EC 2.7.7.13
   GTP + H+ + D-Mannose 1-phosphate -> GDP-D-mannose + Diphosphate  (cytosol)
   Genes: k141_26_64 or k141_44_21 or k141_48_97

6. D sorbitol dehydrogenase  D fructose producing (SBTD_D2), EC 1.1.1.14, 1.1.1.15
   NAD+ + D-Sorbitol -> D-Fructose + H+ + NADH  (cytosol)
   Genes: k141_32_16 or k141_81_127

7. UTP:D-fructose-6-phosphate 1-phosphotransferase EC:2.7.1.11 (r0191)
   D-Fructose 6-phosphate + UTP -> D-Fructose 1,6-bisphosphate + H+ + UDP  (cytosol)
   Genes: k141_35_19

Genes: k141_35_19, k141_72_9, k141_26_64, k141_44_21, k141_48_97, k141_32_16, k141_81_127